EMBL GEMs Bacillus thermoamylovorans 1A1: Methylglyoxal Metabolism
Organism: Bacillus thermoamylovorans 1A1
5 reactions and 7 genes.
The model file names no subsystems; reactions are grouped by the subsystem or pathway that their identifiers have in BiGG, VMH, KEGG or MetaCyc, so a group may be only a fragment of its pathway.

1. Methylglyoxal synthase, EC 4.2.3.3
   Dihydroxyacetone phosphate → Methylglyoxal + Phosphate  (cytosol)
   Genes: WP_034768033.1 or WP_034770616.1 (can also be spontaneous)

2. Aldose reductase (methylglyoxal), EC 1.1.1.-
   H+ + Methylglyoxal + Nicotinamide adenine dinucleotide phosphate - reduced → Acetol + Nicotinamide adenine dinucleotide phosphate  (cytosol)
   Genes: WP_034768004.1 or WP_034772382.1

3. D-Lactaldehyde:NAD+ 1-oxidoreductase, EC 1.1.1.79
   H+ + Methylglyoxal + Nicotinamide adenine dinucleotide - reduced → D-Lactaldehyde + Nicotinamide adenine dinucleotide  (cytosol)
   Genes: WP_034769297.1

4. Lactoylglutathione lyase, EC 4.4.1.5
   Reduced glutathione + Methylglyoxal → (R)-S-Lactoylglutathione  (cytosol)
   Genes: WP_034768249.1

5. Hydroxyacylglutathione hydrolase, EC 3.1.2.6
   H2O + (R)-S-Lactoylglutathione → Reduced glutathione + H+ + D-Lactate  (cytosol)
   Genes: WP_081912359.1